One subsystem of AGORA2 Pseudomonas fluorescens LMG 5329, a genome-scale metabolic model of Pseudomonas fluorescens LMG 5329, version 2.01: 34 reactions and 56 genes.
Reactions are grouped by the subsystem they have in other AGORA2 strains.

- 1-Pyrroline-4-hydroxy-2-carboxylate + H2O + H+ <-> 2,5-Dioxopentanoate + Ammonium in the cytoplasm. 1-Pyrroline-4-hydroxy-2-carboxylate aminohydrolase (decyclizing) (EC 3.5.4.22), encoded by K814_RS22990.
- trans-4-hydroxy-L-proline <-> cis-4-Hydroxy-D-proline in the cytoplasm. trans-4-Hydroxy-L-proline 2-epimerase (EC 5.1.1.8), encoded by K814_RS22995.
- 5-Deoxyadenosine + H2O -> 5-deoxyribose + Adenine in the cytoplasm. 5-deoxyadenosine nuclosidase, no gene assigned.
- trans-Aconitate + S-Adenosyl-L-methionine -> E-3-carboxy-2-pentenedioate 6-methyl ester + S-Adenosyl-L-homocysteine in the cytoplasm. Trans-aconitate methyltransferase (EC 2.1.1.144), encoded by K814_RS06540.
- N(2)-acetyl-L-ornithine + 2-Oxoglutarate <-> 2-acetamido-5-oxopentanoate + L-glutamate in the cytoplasm. acetylornithine transaminase (EC 2.6.1.11), encoded by 1324332.3.612_7.peg.
- ATP + L-glutamate -> ADP + L-Glutamate 5-phosphate in the cytoplasm. glutamate 5-kinase (EC 2.7.2.11), encoded by 1324332.3.277.peg.
- L-Glutamate 5-phosphate + H+ + NADPH <-> L-Glutamate 5-semialdehyde + NADP+ + phosphate in the cytoplasm. Glutamate-5-semialdehyde dehydrogenase, reversible (EC 1.2.1.41), encoded by 1324332.3.3371.peg.
- N(2)-acetyl-L-ornithine + L-glutamate <-> N-acetyl-L-glutamate(2-) + Ornithine in the cytoplasm. ornithine transacetylase (EC 2.3.1.35), encoded by 1324332.3.502_17.peg or 1324332.3.6151_17.peg or 1324332.3.700_17.peg.
- N-acetyl-L-glutamate(2-) + ATP -> N-acetyl-L-gamma-glutamyl phosphate(3-) + ADP in the cytoplasm. acetylglutamate kinase (EC 2.7.2.8), encoded by 1324332.3.2489_19_1.peg.
- Ornithine -> Ammonium + L-proline in the cytoplasm. ornithine cyclodeaminase (EC 4.3.1.12), encoded by 1324332.3.1199.peg or 1324332.3.1364.peg or 1324332.3.5359.peg.
- NADP+ + L-proline <-> 1-Pyrroline-5-carboxylate + 2 H+ + NADPH in the cytoplasm. L-ProlineNADP+ 5-oxidoreductase (EC 1.5.1.2), encoded by K814_RS03265 or K814_RS08045.
- NAD+ + L-proline -> 1-Pyrroline-5-carboxylate + 2 H+ + NADH in the cytoplasm. L-ProlineNAD+ 5-Oxidoreductase (EC 1.5.1.2, 1.5.99.8), encoded by K814_RS08045 or K814_RS03265.
- FAD + L-proline -> 1-Pyrroline-5-carboxylate + FADH2 + H+ in the cytoplasm. Proline Dehydrogenase (EC 1.5.-.-, 1.5.99.8), encoded by K814_RS23545.
- S-Adenosyl-L-methionine + H+ -> S-Adenosylmethioninamine + CO2 in the cytoplasm. Adenosylmethionine Decarboxylase (EC 4.1.1.50), no gene assigned.
- Allophanate + H2O + 3 H+ -> 2 CO2 + 2 Ammonium in the cytoplasm. allophanate hydrolase (EC 3.5.1.54), encoded by (K814_RS17640 or K814_RS04065) and (K814_RS04060 or K814_RS17645).
- 4-Guanidinobutanamide + H2O -> 4-Guanidinobutanoate + Ammonium in the cytoplasm. amidase (EC 3.5.1.4), encoded by K814_RS10435 or K814_RS27470 or K814_RS18215 or K814_RS00905.
- H2O + 2-Phenylacetamide -> Ammonium + phenylacetate in the cytoplasm. amidase (EC 3.5.1.4), encoded by K814_RS18215 or K814_RS00905 or K814_RS27470 or K814_RS10435.
- Acetamide + H2O -> Acetate + Ammonium in the cytoplasm. amidase (EC 3.5.1.4), encoded by K814_RS00905 or K814_RS18215 or K814_RS27470 or K814_RS10435.
- Acrylamide + H2O -> acrylate + Ammonium in the cytoplasm. amidase (EC 3.5.1.4), encoded by K814_RS18215 or K814_RS00905 or K814_RS10435 or K814_RS27470.
- L-arginine + H2O -> L-citrulline + Ammonium in the cytoplasm. Arginine deiminase (EC 3.5.3.6), encoded by K814_RS00220.
- L-arginine + H+ -> agmatinium(2+) + CO2 in the cytoplasm. arginine decarboxylase (EC 4.1.1.19), encoded by K814_RS22540.
- agmatinium(2+) + H2O -> N-Carbamoylputrescine + Ammonium in the cytoplasm. Agmantine deiminase (EC 3.5.3.12), encoded by K814_RS29540.
- L-arginine + Succinyl-CoA -> CoA + H+ + N2-Succinyl-L-arginine in the cytoplasm. Arginine succinyltransferase (EC 2.3.1.109), encoded by K814_RS24335.
- 2 H2O + 2 H+ + N2-Succinyl-L-arginine -> CO2 + 2 Ammonium + N2-Succinyl-L-ornithine in the cytoplasm. Succinylarginine dihydrolase (EC 2.6.1.69), encoded by K814_RS24345.
- 2-Oxoglutarate + N2-Succinyl-L-ornithine -> L-glutamate + N2-Succinyl-L-glutamate 5-semialdehyde in the cytoplasm. Succinylornithine transaminase (EC 2.6.1.81), encoded by K814_RS09685.
- H2O + NAD+ + N2-Succinyl-L-glutamate 5-semialdehyde -> 2 H+ + NADH + N2-Succinyl-L-glutamate in the cytoplasm. Succinylglutamic semialdehyde dehydrogenase (EC 1.2.1.71), encoded by K814_RS24340.
- H2O + N2-Succinyl-L-glutamate -> L-glutamate + Succinate in the cytoplasm. Succinylglutamate desuccinylase (EC 3.5.1.96), encoded by K814_RS24355.
- ATP + CO2 + Ammonium <-> ADP + Carbamoyl phosphate + 2 H+ in the cytoplasm. Carbamate kinase (EC 2.7.2.2), encoded by K814_RS00230.
- 2-Oxoglutarate + erythro-4-hydroxy-L-glutamate(1-) -> 4-hydroxy-2-oxoglutarate(2-) + L-glutamate in the cytoplasm. L-Erythro-4-Hydroxyglutamate:2-Oxoglutarate Aminotransferase (EC 2.6.1.1), encoded by K814_RS14950 or K814_RS21295 or K814_RS11250 or K814_RS14195 or K814_RS20000 or K814_RS17660 or K814_RS18735 or K814_RS21070 or K814_RS15040 or K814_RS30210 or K814_RS01885 or K814_RS13270 or K814_RS00390 or K814_RS01810.
- 4-hydroxy-2-oxoglutarate(2-) <-> glyoxylate + Pyruvate in the cytoplasm. 2-dehydro-3-deoxy-phosphogluconate aldolase (EC 4.1.2.14), encoded by K814_RS04310 and K814_RS04310.
- 5-Methylthioadenosine + H2O -> 5-Methylthio-D-ribose + Adenine in the cytoplasm. methylthioadenosine nucleosidase (EC 3.2.2.16), no gene assigned.
- 5-Methylthio-5-deoxy-D-ribose 1-phosphate <-> 5-Methylthio-5-deoxy-D-ribulose 1-phosphate in the cytoplasm. 5-Methylthioribose-1-Phosphate Isomerase (EC 5.3.1.23), encoded by K814_RS23270.
- trans-4-hydroxy-L-proline + FAD <-> L-1-Pyrroline-3-hydroxy-5-carboxylate + FADH2 + H+ in the cytoplasm. Proline dehydrogenase (trans-4-Hydroxy-L-proline) (EC 1.5.99.8), encoded by K814_RS23545.
- H2O + 2 H+ + Urea -> CO2 + 2 Ammonium in the cytoplasm. urease (EC 3.5.1.5), encoded by (K814_RS01740 and K814_RS01725 and K814_RS01720) or (K814_RS01745 and K814_RS01640 and K814_RS01645 and K814_RS01635).

Genes: K814_RS22990, K814_RS22995, 1324332.3.2489_19_1.peg, K814_RS06540, 1324332.3.612_7.peg, K814_RS29540, K814_RS17640, K814_RS04065, K814_RS04060, K814_RS17645, K814_RS10435, K814_RS27470, K814_RS18215, K814_RS00905, K814_RS00220, K814_RS22540, K814_RS24335, K814_RS00230, K814_RS04310, K814_RS14950, K814_RS21295, K814_RS11250, K814_RS14195, K814_RS20000, K814_RS17660, K814_RS18735, K814_RS21070, K814_RS15040, K814_RS30210, K814_RS01885, K814_RS13270, K814_RS00390, K814_RS01810, 1324332.3.3371.peg, 1324332.3.277.peg, K814_RS23270, 1324332.3.1199.peg, 1324332.3.1364.peg, 1324332.3.5359.peg, 1324332.3.502_17.peg, 1324332.3.6151_17.peg, 1324332.3.700_17.peg, K814_RS03265, K814_RS08045, K814_RS23545, K814_RS24345, K814_RS24355, K814_RS24340, K814_RS09685, K814_RS01740, K814_RS01725, K814_RS01720, K814_RS01745, K814_RS01640, K814_RS01645, K814_RS01635

Subsystem: Arginine and proline metabolism